iMM904 (cselig/COBRApy_tools): Anaplerotic reactions
Organism: Saccharomyces cerevisiae S288C
10 reactions and 11 genes.

1. fructose bisphosphatase (FBP), EC 3.1.3.11
   D Fructose 1 6 bisphosphate + H2O -> D Fructose 6 phosphate + Phosphate  (cytosol)
   Genes: FBP1 [YLR377C]

2. Isocitrate lyase (ICL), EC 4.1.3.1
   Isocitrate -> Glyoxylate + Succinate  (cytosol)
   Genes: ICL1 [YER065C]

3. malate synthase (MALSp), EC 4.1.3.2
   Acetyl CoA + Glyoxylate + H2O -> CoA + H + L Malate  (peroxisome)
   Genes: DAL7 [YIR031C] or MLS1 [YNL117W]

4. 2 methylcitrate synthase (MCITSm), EC 4.1.3.31
   H2O + Oxaloacetate + Propanoyl CoA -> 2 Methylcitrate + CoA + H  (mitochondria)
   Genes: CIT3 [YPR001W]

5. aconitase mitochondrial (ACONT3m), EC 4.2.1.3
   2 Methylcitrate <-> methylisocitrate  (mitochondria)
   Genes: PDH1 [YPR002W]

6. methylisocitrate lyase (MCITL2m), EC 4.1.3.30
   methylisocitrate -> Pyruvate + Succinate  (mitochondria)
   Genes: ICL2 [YPR006C]

7. malic enzyme NAD mitochondrial (ME1m), EC 1.1.1.38
   L Malate + NAD+ -> CO2 + Nicotinamide adenine dinucleotide reduced + Pyruvate  (mitochondria)
   Genes: MAE1 [YKL029C]

8. malic enzyme NADP mitochondrial (ME2m), EC 1.1.1.40
   L Malate + NADP+ -> CO2 + Nicotinamide adenine dinucleotide phosphate reduced + Pyruvate  (mitochondria)
   Genes: MAE1 [YKL029C]

9. pyruvate carboxylase (PC), EC 6.4.1.1
   ATP + Bicarbonate + Pyruvate -> ADP + H + Oxaloacetate + Phosphate  (cytosol)
   Genes: PYC1 [YGL062W] or PYC2 [YBR218C]

10. phosphoenolpyruvate carboxykinase (PPCK), EC 4.1.1.49
   ATP + Oxaloacetate -> ADP + CO2 + Phosphoenolpyruvate  (cytosol)
   Genes: PCK1 [YKR097W]